Cationic antimicrobial peptide (CAMP) resistance - Lawsonia intracellularis PHE/MN1-00
KEGG pathway lip01503
Organism: Lawsonia intracellularis PHE/MN1-00 (Prokaryotes > Bacteria > Thermodesulfobacteriota > Lawsonia)
Genes are placed on KEGG's reference pathway by orthology. The organism may not use every step.
Class: Human Diseases > Drug resistance: antimicrobial

Interactions and regulation (reference wiring, genes placed by orthology):
- acrA binds acrB.
- lpxA activates KDO2-lipid A.

Genes:
- amiA (LI1023): N-acetylmuramoyl-L-alanine amidase [K01448; EC 3.5.1.28]
- htrA (LI0346): trypsin domain/PDZ domain protein [K04771; EC 3.4.21.107]
- acrA (LI0993): probable multidrug efflux membrane permease [K03585]
- acrB (LI0994): acriflavin resistance protein D [K18138]
- lpxA (LI1019): acyl-(acyl-carrier-protein)--UDP-N-acetylglucosamine O-acyltransferase [K00677; EC 2.3.1.129]
- LI0306: predicted integral membrane protein [K14205; EC 2.3.2.3]
